Glycolysis/gluconeogenesis in Staphylococcus pettenkoferi VCU012
Subsystem of AGORA 1.03 Staphylococcus pettenkoferi VCU012, a genome-scale metabolic model of Staphylococcus pettenkoferi VCU012. It holds 29 reactions and 40 genes.

- ethanol + NAD+ <-> acetaldehyde + H+ + NADH in the cytosol. alcohol dehydrogenase (ethanol) (EC 1.1.1.1, 1.1.1.71), encoded by (g.28242.CDS.1674 or g.28242.CDS.264) or (g.28242.CDS.264 or g.28242.CDS.1674).
- acetaldehyde + H2O + NAD+ -> acetate + 2 H+ + NADH in the cytosol. Aldehyde Dehydrogenase (Acetaldehyde, NAD) (EC 1.2.1.3, 1.2.1.5), encoded by g.28242.CDS.2158 or g.28242.CDS.272.
- acetate + ATP + CoA -> Acetyl-CoA + AMP + Diphosphate in the cytosol. Acetyl Coenzyme A Synthetase (EC 6.2.1.1), encoded by g.28242.CDS.226 or g.28242.CDS.86.
- S-Acetyldihydrolipoamide + CoA <-> Acetyl-CoA + dihydrolipoamide in the cytosol. pyruvate dehydrogenase (dihydrolipoamide) reversible (EC 2.3.1.12, 2.3.1.168), encoded by g.28242.CDS.1397.
- dihydrolipoamide + NAD+ -> H+ + lipoamide + NADH in the cytosol. pyruvate dehydrogenase (dihydrolipoamide dehydrogenase), encoded by g.28242.CDS.1955 or g.28242.CDS.1238.
- H+ + lipoamide + pyruvate -> S-Acetyldihydrolipoamide + CO2 in the cytosol. pyruvate dehydrogenase (lipoamide) (EC 1.2.4.1), no gene assigned.
- acetaldehyde + Thiamine diphosphate <-> Hydroxy ethyl Thiamin diphosphate in the cytosol. Thiamin diphosphate carboxylase, encoded by g.28242.CDS.2025 or g.28242.CDS.2025.
- D-Glycerate 2-phosphate <-> H2O + Phosphoenolpyruvate in the cytosol. Enolase (EC 4.2.1.11), encoded by 904314.5.peg.2022.
- ADP + H+ + Phosphoenolpyruvate -> ATP + pyruvate in the cytosol. Pyruvate Kinase (EC 2.7.1.40), encoded by g.28242.CDS.565.
- (S)-lactate + NAD+ <-> H+ + NADH + pyruvate in the cytosol. L-Lactate Dehydrogenase (EC 1.1.1.27), encoded by (g.28242.CDS.268 or g.28242.CDS.2136) or (g.28242.CDS.268 or g.28242.CDS.2136).
- ATP + D-Fructose 1-phosphate -> ADP + D-Fructose 1,6-bisphosphate + H+ in the cytosol. fructose-1-phosphate kinase (EC 2.7.1.56), encoded by 904314.5.peg.938.
- D-Fructose 1,6-bisphosphate <-> Dihydroxyacetone phosphate + Glyceraldehyde 3-phosphate in the cytosol. Fructose-Bisphosphate Aldolase (EC 4.1.2.13), encoded by 904314.5.peg.555.
- Dihydroxyacetone phosphate <-> Glyceraldehyde 3-phosphate in the cytosol. Triose-Phosphate Isomerase (EC 5.3.1.1), encoded by 904314.5.peg.2024.
- Glyceraldehyde 3-phosphate + NAD+ + phosphate <-> 3-Phospho-D-glyceroyl phosphate + H+ + NADH in the cytosol. Glyceraldehyde-3-Phosphate Dehydrogenase (EC 1.2.1.12, 1.2.1.59), encoded by 904314.5.peg.2026.
- 3-Phospho-D-glyceroyl phosphate + H2O -> 3-Phospho-D-glycerate + H+ + phosphate in the cytosol. Acylphosphatase (EC 3.6.1.7), encoded by g.28242.CDS.678.
- 3-Phospho-D-glycerate + ATP <-> 3-Phospho-D-glyceroyl phosphate + ADP in the cytosol. Phosphoglycerate Kinase (EC 2.7.2.3), encoded by 904314.5.peg.2025.
- 3-Phospho-D-glyceroyl phosphate <-> 2,3-bisphosphonato-D-glycerate(5-) + H+ in the cytosol. Diphosphoglyceromutase (EC 5.4.2.4), encoded by g.28242.CDS.1672.
- Glyceraldehyde 3-phosphate + NADP+ + phosphate <-> 3-Phospho-D-glyceroyl phosphate + H+ + NADPH in the cytosol. D-Glyceraldehyde-3-phosphate:NADP+ oxidoreductase(phosphorylating), encoded by 904314.5.peg.57.
- D-Glycerate 2-phosphate <-> 3-Phospho-D-glycerate in the cytosol. Phosphoglycerate Mutase (EC 5.4.2.1, 5.4.2.11, 5.4.2.12), encoded by 904314.5.peg.2023 or 904314.5.peg.509.
- D-Fructose 1,6-bisphosphate + H2O -> D-Fructose 6-phosphate + phosphate in the cytosol. Fructose-Bisphosphatase (EC 3.1.3.11), encoded by 904314.5.peg.834.
- beta-D-glucose 6-phosphate <-> D-Fructose 6-phosphate in the cytosol. beta-D-Glucose 6-phosphate ketol-isomerase (EC 5.3.1.9), encoded by g.28242.CDS.1832 or g.28242.CDS.971.
- ATP + D-Fructose 6-phosphate -> ADP + D-Fructose 1,6-bisphosphate + H+ in the cytosol. Phosphofructokinase (EC 2.7.1.11), encoded by 904314.5.peg.308.
- D-Glucose 6-phosphate <-> D-Fructose 6-phosphate in the cytosol. Glucose-6-Phosphate Isomerase (EC 5.3.1.9), encoded by 904314.5.peg.1361 or 904314.5.peg.979.
- beta D-glucose <-> D-glucose in the cytosol. aldose 1-epimerase (glucose), reversible, encoded by g.28242.CDS.1607.
- ATP + D-glucose -> ADP + D-Glucose 6-phosphate + H+ in the cytosol. Hexokinase (D-Glucose:ATP) (EC 2.7.1.1, 2.7.1.2), encoded by 904314.5.peg.1605.
- D-Glucose 6-phosphate <-> beta-D-glucose 6-phosphate in the cytosol. alpha-D-Glucose 6-phosphate ketol-isomerase (EC 5.1.3.15, 5.3.1.9), encoded by g.28242.CDS.1832 or g.28242.CDS.971.
- ATP + beta D-glucose -> ADP + beta-D-glucose 6-phosphate + H+ in the cytosol. ATPD-glucose 6-phosphotransferase, encoded by g.28242.CDS.1567.
- GTP + Oxaloacetate -> CO2 + GDP + Phosphoenolpyruvate in the cytosol. Phosphoenolpyruvate Carboxykinase (GTP), encoded by g.28242.CDS.1059.
- ATP + D-Tagatose 6-phosphate -> ADP + H+ + D-Tagatose 1,6-biphosphate in the cytosol. Phosphofructokinase (EC 2.7.1.11, 2.7.1.144, 2.7.1.56), encoded by (g.28242.CDS.400 and g.28242.CDS.852) or g.28242.CDS.55 or (g.28242.CDS.600 or g.28242.CDS.276) or g.28242.CDS.531.

Genes: g.28242.CDS.226, g.28242.CDS.86, g.28242.CDS.678, g.28242.CDS.1674, g.28242.CDS.264, g.28242.CDS.2158, g.28242.CDS.272, g.28242.CDS.1672, 904314.5.peg.2022, 904314.5.peg.555, 904314.5.peg.834, 904314.5.peg.938, g.28242.CDS.1832, g.28242.CDS.971, g.28242.CDS.1607, 904314.5.peg.2026, 904314.5.peg.57, 904314.5.peg.1605, g.28242.CDS.1567, g.28242.CDS.268, g.28242.CDS.2136, g.28242.CDS.1397, g.28242.CDS.1955, g.28242.CDS.1238, g.28242.CDS.1059, 904314.5.peg.308, g.28242.CDS.400, g.28242.CDS.852, g.28242.CDS.55, g.28242.CDS.600, g.28242.CDS.276, g.28242.CDS.531, 904314.5.peg.1361, 904314.5.peg.979, 904314.5.peg.2025, 904314.5.peg.2023, 904314.5.peg.509, g.28242.CDS.565, g.28242.CDS.2025, 904314.5.peg.2024